Reactions with no subsystem in an organism or community that the file does not name (part 10 of 11)
Subsystem of Model Exported from COBRA Toolbox (pwendering/COMMIT), a genome-scale metabolic model of an organism or community that the file does not name. It holds 2015 reactions and 1209 genes.

1637. MNXR100698_c
   Nicotinamide adenine dinucleotide + 2 trans 4 Hydroxy L proline <=> H+ + Nicotinamide adenine dinucleotide - reduced + 3 Hydroxy L 1 pyrroline 5 carboxylate  (cytosol)
   Genes: Soil538|Soil538.peg.3219

1638. MNXR100699_c
   Nicotinamide adenine dinucleotide phosphate + 2 trans 4 Hydroxy L proline <=> H+ + 3 Hydroxy L 1 pyrroline 5 carboxylate + Nicotinamide adenine dinucleotide phosphate - reduced  (cytosol)
   Genes: Soil538|Soil538.peg.3219

1639. MNXR100789_c
   Isocitrate => Succinate + Glyoxylate  (cytosol)
   Genes: Soil538|Soil538.peg.3188 or Soil538|Soil538.peg.5145

1640. MNXR105340_c
   Nicotinamide adenine dinucleotide phosphate + Isocitrate <=> H+ + Oxalosuccinate + Nicotinamide adenine dinucleotide phosphate - reduced  (cytosol)
   Genes: Soil538|Soil538.peg.4661

1641. MNXR105305_c
   H+ + Oxalosuccinate => CO2 + 2-Oxoglutarate  (cytosol)
   Genes: Soil538|Soil538.peg.4661

1642. MNXR123084_c
   D-threo-isocitrate + Nicotinamide adenine dinucleotide phosphate <=> H+ + Oxalosuccinate + Nicotinamide adenine dinucleotide phosphate - reduced  (cytosol)
   Genes: Soil538|Soil538.peg.4661

1643. MNXR95387_c
   Isocitrate <=> H2O + cis Aconitate  (cytosol)
   Genes: Soil538|Soil538.peg.4115 and Soil538|Soil538.peg.4115

1644. MNXR95386_c
   Citrate <=> H2O + cis Aconitate  (cytosol)
   Genes: Soil538|Soil538.peg.4115 and Soil538|Soil538.peg.4115

1645. MNXR115664_c
   2 H2O + cis Aconitate <=> D-threo-isocitrate  (cytosol)
   Genes: Soil538|Soil538.peg.4115

1646. MNXR115984_c
   D-threo-isocitrate + Nicotinamide adenine dinucleotide => Nicotinamide adenine dinucleotide - reduced + CO2 + 2-Oxoglutarate  (cytosol)
   Genes: Soil538|Soil538.peg.736 or Soil538|Soil538.peg.2411

1647. MNXR118496_c
   Citrate <=> D-threo-isocitrate  (cytosol)
   Genes: Soil538|Soil538.peg.4115

1648. MNXR96731_c
   Citrate => Acetate + Oxaloacetate  (cytosol)
   Genes: Soil538|Soil538.peg.5531 or Soil538|Soil538.peg.90

1649. MNXR142034_c
   Nicotinamide adenine dinucleotide + 3 Isopropylmalate <=> H+ + Nicotinamide adenine dinucleotide - reduced + 3-Carboxy-4-methyl-2-oxopentanoate  (cytosol)
   Genes: Soil538|Soil538.peg.736

1650. MNXR113436_c
   Nicotinamide adenine dinucleotide + 3-Carboxy-2-hydroxy-4-methylpentanoate => Nicotinamide adenine dinucleotide - reduced + CO2 + 4-Methyl-2-oxopentanoate  (cytosol)
   Genes: Soil538|Soil538.peg.2411

1651. MNXR100904_c
   (R)-2,3-Dihydroxy-3-methylbutanoate + Nicotinamide adenine dinucleotide phosphate <=> H+ + 2 Oxo 3 hydroxyisovalerate + Nicotinamide adenine dinucleotide phosphate - reduced  (cytosol)
   Genes: Soil538|Soil538.peg.740

1652. MNXR107914_c
   ALCTT <=> 2 Oxo 3 hydroxyisovalerate  (cytosol)
   Genes: Soil538|Soil538.peg.740

1653. MNXR134439_c
   Nicotinamide adenine dinucleotide phosphate + 2 3 Dihydroxy isovalerate <=> H+ + 2 Oxo 3 hydroxyisovalerate + Nicotinamide adenine dinucleotide phosphate - reduced  (cytosol)
   Genes: Soil538|Soil538.peg.740

1654. MNXR100906_c
   (S)-2-Acetolactate <=> 2 Oxo 3 hydroxyisovalerate  (cytosol)
   Genes: Soil538|Soil538.peg.740

1655. MNXR112205_c
   H+ + 2-C-methyl-D-erythritol 2,4-cyclodiphosphate + 4 Reduced ferredoxin => 2 H2O + 1-hydroxy-2-methyl-2-(E)-butenyl 4-diphosphate + 4 Oxidized ferredoxin  (cytosol)
   Genes: Soil538|Soil538.peg.620

1656. MNXR116046_c
   2-Methylbutanoyl-CoA + an [apo BCAA dehydrogenase E2 protein] N6-dihydrolipoyl-L-lysine <=> an [apo BCAA dehydrogenase E2 protein] N6-S-[2-methylbutanoyl]dihydrolipoyl-L-lysine + Coenzyme A  (cytosol)
   Genes: Soil538|Soil538.peg.1518

1657. MNXR116060_c
   H+ + (S)-3-Methyl-2-oxopentanoate + an [apo BCAA dehydrogenase E2 protein] N6-lipoyl-L-lysine <=> an [apo BCAA dehydrogenase E2 protein] N6-S-[2-methylbutanoyl]dihydrolipoyl-L-lysine + CO2  (cytosol)
   Genes: Soil538|Soil538.peg.1518

1658. MNXR102056_c
   H2O + ITP => H+ + Diphosphate + IMP  (cytosol)
   Genes: Soil538|Soil538.peg.4962

1659. MNXR105161_c
   2 H2O + Uridine => Uracil + D-Ribose  (cytosol)
   Genes: Soil538|Soil538.peg.3457

1660. MNXR112211_c
   Farnesyl diphosphate => Diphosphate + (E)-beta-farnesene  (cytosol)
   Genes: Soil538|Soil538.peg.3241

1661. MNXR139852_c
   Carbon monoxide + 2 H2O + a quinone <=> CO2 + Hydroquinone (C15603)  (cytosol)
   Genes: Soil538|Soil538.peg.1728 or Soil538|Soil538.peg.1731 or Soil538|Soil538.peg.1730

1662. MNXR123388_c
   Ubiquinol + Nitrate => Nitrite + Ubiquinone + 2 H2O  (cytosol)
   Genes: Soil538|Soil538.peg.4337

1663. MNXR139352_c
   H+ + P-toluate + O2 + Nicotinamide adenine dinucleotide phosphate - reduced <=> Cis-1,2-Dihydroxy-4-methylcyclohexa-3,5-diene-1-carboxylate + Nicotinamide adenine dinucleotide phosphate  (cytosol)
   Genes: Soil538|Soil538.peg.2864 or Soil538|Soil538.peg.2866 or Soil538|Soil538.peg.2865

1664. MNXR139350_c
   2 H2O + P-methylbenzaldehyde + Nicotinamide adenine dinucleotide phosphate <=> H+ + P-toluate + Nicotinamide adenine dinucleotide phosphate - reduced  (cytosol)
   Genes: Soil538|Soil538.peg.1496 or Soil538|Soil538.peg.2773 or Soil538|Soil538.peg.1707 or Soil538|Soil538.peg.153 or Soil538|Soil538.peg.192 or Soil538|Soil538.peg.3411 or Soil538|Soil538.peg.1157 or Soil538|Soil538.peg.2840 or Soil538|Soil538.peg.606 or Soil538|Soil538.peg.338 or Soil538|Soil538.peg.926 or Soil538|Soil538.peg.237 or Soil538|Soil538.peg.4311 or Soil538|Soil538.peg.3155 or Soil538|Soil538.peg.3576 or Soil538|Soil538.peg.4462

1665. MNXR95377_c
   H2O + N2-Acetyl-L-ornithine => Acetate + Ornithine  (cytosol)
   Genes: Soil538|Soil538.peg.1105

1666. MNXR138013_c
   Coenzyme A + H2O => 2 H+ + Adenosine 3',5'-bisphosphate + Pantetheine 4'-phosphate  (cytosol)
   Genes: Soil538|Soil538.peg.2331

1667. MNXR95450_c
   AMP + ATP <=> 2 ADP  (cytosol)
   Genes: Soil538|Soil538.peg.3590

1668. MNXR95452_c
   AMP + GTP <=> GDP + ADP  (cytosol)
   Genes: Soil538|Soil538.peg.3590

1669. MNXR95444_c
   ATP => Diphosphate + CAMP  (cytosol)
   Genes: Soil538|Soil538.peg.1435 or Soil538|Soil538.peg.3376 or Soil538|Soil538.peg.3875 or Soil538|Soil538.peg.3964 or Soil538|Soil538.peg.4024 or Soil538|Soil538.peg.4985 or Soil538|Soil538.peg.5565

1670. MNXR95886_c
   H2O + CAMP => H+ + AMP  (cytosol)
   Genes: Soil538|Soil538.peg.4257

1671. MNXR95528_c
   H2O + N-Acetyl-D-glucosamine 6-phosphate => Acetate + D-Glucosamine 6-phosphate  (cytosol)
   Genes: Soil538|Soil538.peg.2951

1672. MNXR95858_c
   H+ + 2 ATP => P1,P4-Bis(5'-adenosyl) tetraphosphate + Diphosphate  (cytosol)
   Genes: Soil538|Soil538.peg.3972

1673. MNXR107158_c
   H+ + L-Arabinose + Nicotinamide adenine dinucleotide phosphate - reduced <=> Nicotinamide adenine dinucleotide phosphate + L Arabinitol  (cytosol)
   Genes: Soil538|Soil538.peg.4469

1674. MNXR137988_c
   Nicotinamide adenine dinucleotide + L Arabinitol <=> H+ + Nicotinamide adenine dinucleotide - reduced + L Lyxulose  (cytosol)
   Genes: Soil538|Soil538.peg.1220

1675. MNXR139076_c
   L Lyxulose + ATP <=> H+ + L Xylulose 1 phosphate + ADP  (cytosol)
   Genes: Soil538|Soil538.peg.4385

1676. MNXR138929_c
   Nicotinamide adenine dinucleotide phosphate + xylitol <=> H+ + L Lyxulose + Nicotinamide adenine dinucleotide phosphate - reduced  (cytosol)
   Genes: Soil538|Soil538.peg.1218

1677. MNXR107160_c
   L-Arabinose <=> L-Ribulose  (cytosol)

1678. MNXR103433_c
   ATP + L-Ribulose => H+ + ADP + L-Ribulose 5-phosphate  (cytosol)
   Genes: Soil538|Soil538.peg.1217

1679. MNXR96130_c
   H+ + H2O + ATP => Ammonium + ITP  (cytosol)
   Genes: none (spontaneous)

1680. MNXR96466_c
   Cobinamide + H2O + ATP => Diphosphate + Phosphate + Adenosyl cobinamide  (cytosol)

1681. MNXR138162_c
   H2O + ATP + Cob(I)alamin => Diphosphate + Adenosylcobalamin + Phosphate  (cytosol)

1682. MNXR96697_c
   Nicotinamide adenine dinucleotide + Choline => H+ + Nicotinamide adenine dinucleotide - reduced + Betaine aldehyde  (cytosol)
   Genes: Soil538|Soil538.peg.2000 or Soil538|Soil538.peg.2930 or Soil538|Soil538.peg.5215

1683. MNXR96698_c
   Flavin adenine dinucleotide oxidized + Choline => Flavin adenine dinucleotide reduced + Betaine aldehyde  (cytosol)
   Genes: Soil538|Soil538.peg.2361

1684. MNXR96803_c
   H+ + H2O + CMP => Ammonium + UMP  (cytosol)

1685. MNXR96827_c
   Carbon monoxide + H2O + 2 Ferredoxin (oxidized) 2[4Fe-4S] => 2 H+ + CO2 + 2 Ferredoxin (reduced) 2[4Fe-4S]  (cytosol)
   Genes: Soil538|Soil538.peg.1728 and Soil538|Soil538.peg.1730 and Soil538|Soil538.peg.1731

1686. MNXR126297_c
   H2O + GTP => Diphosphate + Cyclic pyranopterin monophosphate  (cytosol)
   Genes: Soil538|Soil538.peg.1602 or (Soil538|Soil538.peg.1597 and Soil538|Soil538.peg.1602)

1687. MNXR97092_c
   1,2-Diacyl-sn-glycerol (ditetradecanoyl, n-C14:0) + ATP => H+ + 1,2-ditetradecanoyl-sn-glycerol 3-phosphate + ADP  (cytosol)

1688. MNXR97093_c
   ATP + 1,2-Diacyl-sn-glycerol (ditetradec-7-enoyl, n-C14:1) => H+ + ADP + 1,2-ditetradec-7-enoyl-sn-glycerol 3-phosphate  (cytosol)

1689. MNXR97097_c
   ATP + 1,2-Diacyl-sn-glycerol (dihexadec-9-enoyl, n-C16:1) => H+ + ADP + 1,2-dihexadec-9-enoyl-sn-glycerol 3-phosphate  (cytosol)

1690. MNXR97098_c
   ATP + 1,2-Diacyl-sn-glycerol (dioctadecanoyl, n-C18:0) => H+ + 1,2-dioctadecanoyl-sn-glycerol 3-phosphate + ADP  (cytosol)

1691. MNXR97353_c
   2 GTP => 2 Diphosphate + Cyclic diguanosine monophosphate  (cytosol)
   Genes: Soil538|Soil538.peg.2313 or Soil538|Soil538.peg.2426 or Soil538|Soil538.peg.2586 or Soil538|Soil538.peg.3029 or Soil538|Soil538.peg.3184 or Soil538|Soil538.peg.3730 or Soil538|Soil538.peg.382 or Soil538|Soil538.peg.4483 or Soil538|Soil538.peg.519 or Soil538|Soil538.peg.793 or Soil538|Soil538.peg.852

1692. MNXR96524_c
   H2O + Cyclic diguanosine monophosphate => H+ + 5-Phosphoguanylyl(3->5)guanosine  (cytosol)
   Genes: Soil538|Soil538.peg.1721 or Soil538|Soil538.peg.2426 or Soil538|Soil538.peg.382 or Soil538|Soil538.peg.4019 or Soil538|Soil538.peg.4333 or Soil538|Soil538.peg.805 or Soil538|Soil538.peg.852

1693. MNXR101036_c
   H2O + 5-Phosphoguanylyl(3->5)guanosine => H+ + 2 GMP  (cytosol)

1694. MNXR97418_c
   Ubiquinone-8 + (S)-Dihydroorotate => Ubiquinol-8 + Orotate  (cytosol)
   Genes: Soil538|Soil538.peg.1107

1695. MNXR97426_c
   (S)-Dihydroorotate + O2 => Hydrogen peroxide + Orotate  (cytosol)
   Genes: Soil538|Soil538.peg.3847

1696. MNXR99130_c
   H2O + Tetradecenoyl-CoA (n-C14:1CoA) => H+ + Coenzyme A + Tetradecenoate (n-C14:1)  (cytosol)
   Genes: Soil538|Soil538.peg.632 or Soil538|Soil538.peg.669

1697. MNXR99561_e
   4 H+ + 4 Fe2+ + O2 => 4 Fe3+ + 2 H2O  (extracellular space)
   Genes: Soil538|Soil538.peg.2372

1698. MNXR99985_c
   ATP + D-Galactose <=> H+ + Alpha-D-Galactose 1-phosphate + ADP  (cytosol)

1699. MNXR100353_c
   (R)-S-Lactoylglutathione + H2O => H+ + D-Lactate + Reduced glutathione  (cytosol)
   Genes: Soil538|Soil538.peg.11 or Soil538|Soil538.peg.1469 or Soil538|Soil538.peg.3705 or Soil538|Soil538.peg.3984

1700. MNXR100390_c
   ATP + D-Gluconate => H+ + 6-Phospho-D-gluconate + ADP  (cytosol)
   Genes: Soil538|Soil538.peg.2469

1701. MNXR100413_c
   H2O + Glycerophosphoglycerol => H+ + Glycerol 3-phosphate + Glycerol  (cytosol)

1702. MNXR100136_e
   H2O + Reduced glutathione => Cys-Gly + L-Glutamate  (extracellular space)

1703. MNXR138491_c
   H2O + GTP => H+ + Formate + 2-Amino-4-hydroxy-6-(erythro-1,2,3-trihydroxypropyl)dihydropteridine triphosphate  (cytosol)
   Genes: Soil538|Soil538.peg.1905

1704. MNXR138250_c
   H2O + 2-Amino-4-hydroxy-6-(erythro-1,2,3-trihydroxypropyl)dihydropteridine triphosphate => H+ + Diphosphate + Dihydroneopterin monophosphate  (cytosol)
   Genes: Soil538|Soil538.peg.1776 or Soil538|Soil538.peg.5490 or Soil538|Soil538.peg.725

1705. MNXR126238_c
   Dihydroneopterin monophosphate + H2O => Dihydroneopterin + Phosphate  (cytosol)
   Genes: Soil538|Soil538.peg.1776 or Soil538|Soil538.peg.1959 or Soil538|Soil538.peg.2527

1706. MNXR100454_c
   3 H2O + GTP => 2 H+ + Diphosphate + Formate + 2 5 Diamino 6 hydroxy 4 5 phosphoribosylamino pyrimidine  (cytosol)
   Genes: Soil538|Soil538.peg.4830 or Soil538|Soil538.peg.5148

1707. MNXR97430_c
   H+ + H2O + 2 5 Diamino 6 hydroxy 4 5 phosphoribosylamino pyrimidine => Ammonium + 5-Amino-6-(5'-phosphoribosylamino)uracil  (cytosol)
   Genes: Soil538|Soil538.peg.4179

1708. MNXR95898_c
   H+ + 5-Amino-6-(5'-phosphoribosylamino)uracil + Nicotinamide adenine dinucleotide phosphate - reduced => 5-Amino-6-(5'-phosphoribitylamino)uracil + Nicotinamide adenine dinucleotide phosphate  (cytosol)
   Genes: Soil538|Soil538.peg.410

1709. MNXR96145_c
   5-Amino-6-(5'-phosphoribitylamino)uracil + H2O => 4-(1-D-Ribitylamino)-5-aminouracil + Phosphate  (cytosol)

1710. MNXR100455_c
   3 H2O + GTP => 2 H+ + Diphosphate + Formate + 2,5-Diamino-6-(ribosylamino)-4-(3H)-pyrimidinone 5'-phosphate  (cytosol)

1711. MNXR97435_c
   H+ + H2O + 2,5-Diamino-6-(ribosylamino)-4-(3H)-pyrimidinone 5'-phosphate => Ammonium + 5-Amino-6-(5'-phosphoribosylamino)uracil  (cytosol)
   Genes: Soil538|Soil538.peg.4179

1712. MNXR100458_c
   2 H2O + GTP => 2 H+ + GMP + 2 Phosphate  (cytosol)
   Genes: Soil538|Soil538.peg.331

1713. MNXR100459_c
   H+ + H2O + GTP => Ammonium + XTP  (cytosol)
   Genes: none (spontaneous)

1714. MNXR138659_c
   XTP + H2O => H+ + Diphosphate + Xanthosine 5'-phosphate  (cytosol)
   Genes: Soil538|Soil538.peg.4962

1715. MNXR102051_c
   XTP + 2 H2O => H+ + Diphosphate + XMP  (cytosol)
   Genes: Soil538|Soil538.peg.4962

1716. MNXR100543_c
   (S)-3-Hydroxyhexanoyl-CoA + Nicotinamide adenine dinucleotide => H+ + Nicotinamide adenine dinucleotide - reduced + 3-Oxohexanoyl-CoA  (cytosol)
   Genes: Soil538|Soil538.peg.5433

1717. MNXR95196_c_2
   Coenzyme A + 3-Oxohexanoyl-CoA => Acetyl-CoA + Butanoyl-CoA  (cytosol)
   Genes: Soil538|Soil538.peg.2791 or Soil538|Soil538.peg.5421

1718. MNXR100544_c
   (S)-3-Hydroxyoctanoyl-CoA + Nicotinamide adenine dinucleotide => H+ + Nicotinamide adenine dinucleotide - reduced + 3-Oxooctanoyl-CoA  (cytosol)
   Genes: Soil538|Soil538.peg.5433

1719. MNXR95197_c_2
   Coenzyme A + 3-Oxooctanoyl-CoA => Hexanoyl-CoA (n-C6:0CoA) + Acetyl-CoA  (cytosol)
   Genes: Soil538|Soil538.peg.2791 or Soil538|Soil538.peg.5421

1720. MNXR109092_c
   Coenzyme A + 3-Oxooctanoyl-CoA => Acetyl-CoA + Hexanoyl CoA  (cytosol)
   Genes: Soil538|Soil538.peg.5337 or Soil538|Soil538.peg.4981 or Soil538|Soil538.peg.846 or Soil538|Soil538.peg.1616 or Soil538|Soil538.peg.4451 or Soil538|Soil538.peg.5421 or Soil538|Soil538.peg.212 or Soil538|Soil538.peg.290

1721. MNXR100546_c
   (S)-3-Hydroxydodecanoyl-CoA + Nicotinamide adenine dinucleotide => H+ + Nicotinamide adenine dinucleotide - reduced + 3-Oxododecanoyl-CoA  (cytosol)
   Genes: Soil538|Soil538.peg.5433

1722. MNXR95199_c_2
   Coenzyme A + 3-Oxododecanoyl-CoA => Decanoyl-CoA (n-C10:0CoA) + Acetyl-CoA  (cytosol)
   Genes: Soil538|Soil538.peg.2791 or Soil538|Soil538.peg.5421

1723. MNXR95298_c
   Decanoyl-CoA (n-C10:0CoA) + Flavin adenine dinucleotide oxidized <=> Flavin adenine dinucleotide reduced + Trans-Dec-2-enoyl-CoA  (cytosol)
   Genes: Soil538|Soil538.peg.1749 or Soil538|Soil538.peg.2771 or Soil538|Soil538.peg.3086 or Soil538|Soil538.peg.3577 or Soil538|Soil538.peg.4268 or Soil538|Soil538.peg.848 or Soil538|Soil538.peg.855

1724. MNXR95312_c
   H+ + Nicotinamide adenine dinucleotide - reduced + Trans-Dec-2-enoyl-CoA => Decanoyl CoA + Nicotinamide adenine dinucleotide  (cytosol)
   Genes: Soil538|Soil538.peg.211 or Soil538|Soil538.peg.1324 or Soil538|Soil538.peg.2887 or Soil538|Soil538.peg.2757 or Soil538|Soil538.peg.3511 or Soil538|Soil538.peg.1750 or Soil538|Soil538.peg.3966 or Soil538|Soil538.peg.4268 or Soil538|Soil538.peg.3577 or Soil538|Soil538.peg.215 or Soil538|Soil538.peg.2653 or Soil538|Soil538.peg.307 or Soil538|Soil538.peg.2893 or Soil538|Soil538.peg.2762 or Soil538|Soil538.peg.5423 or Soil538|Soil538.peg.1498 or Soil538|Soil538.peg.1839

1725. MNXR118204_c
   H+ + Decanoyl CoA + an oxidized electron-transfer flavoprotein => Trans-Dec-2-enoyl-CoA + a reduced electron-transfer flavoprotein  (cytosol)
   Genes: Soil538|Soil538.peg.349 or Soil538|Soil538.peg.4269

1726. MNXR97889_c
   H2O + Trans-Dec-2-enoyl-CoA => (S)-3-Hydroxydecanoyl-CoA  (cytosol)
   Genes: Soil538|Soil538.peg.1546 or Soil538|Soil538.peg.1759 or Soil538|Soil538.peg.1826 or Soil538|Soil538.peg.1734

1727. MNXR100545_c
   (S)-3-Hydroxydecanoyl-CoA + Nicotinamide adenine dinucleotide => H+ + Nicotinamide adenine dinucleotide - reduced + 3-Oxodecanoyl-CoA  (cytosol)
   Genes: Soil538|Soil538.peg.5433

1728. MNXR95198_c_2
   Coenzyme A + 3-Oxodecanoyl-CoA => Acetyl-CoA + Octanoyl-CoA (n-C8:0CoA)  (cytosol)
   Genes: Soil538|Soil538.peg.2791 or Soil538|Soil538.peg.5421

1729. MNXR109095_c
   Flavin adenine dinucleotide oxidized + Decanoyl CoA <=> Flavin adenine dinucleotide reduced + Trans-Dec-2-enoyl-CoA  (cytosol)
   Genes: Soil538|Soil538.peg.1420 or Soil538|Soil538.peg.5423 or Soil538|Soil538.peg.211 or Soil538|Soil538.peg.462 or Soil538|Soil538.peg.900 or Soil538|Soil538.peg.2653 or Soil538|Soil538.peg.206 or Soil538|Soil538.peg.4269

1730. MNXR99127_c
   Decanoyl-CoA (n-C10:0CoA) + H2O => H+ + Coenzyme A + Decanoate (n-C10:0)  (cytosol)
   Genes: Soil538|Soil538.peg.632 or Soil538|Soil538.peg.669

1731. MNXR95200_c
   Coenzyme A + 3-Oxododecanoyl-CoA => Acetyl-CoA + Decanoyl CoA  (cytosol)
   Genes: Soil538|Soil538.peg.5337 or Soil538|Soil538.peg.4981 or Soil538|Soil538.peg.846 or Soil538|Soil538.peg.1616 or Soil538|Soil538.peg.4451 or Soil538|Soil538.peg.5421 or Soil538|Soil538.peg.212 or Soil538|Soil538.peg.290

1732. MNXR100548_c
   Nicotinamide adenine dinucleotide + (S)-3-Hydroxyhexadecanoyl-CoA => H+ + Nicotinamide adenine dinucleotide - reduced + 3-Oxohexadecanoyl-CoA  (cytosol)
   Genes: Soil538|Soil538.peg.5433

1733. MNXR95203_c_2
   Coenzyme A + 3-Oxohexadecanoyl-CoA => Acetyl-CoA + Tetradecanoyl-CoA (n-C14:0CoA)  (cytosol)
   Genes: Soil538|Soil538.peg.2791 or Soil538|Soil538.peg.5421

1734. MNXR100325_c
   H+ + Nicotinamide adenine dinucleotide - reduced + Hydroxypyruvate => (R)-Glycerate + Nicotinamide adenine dinucleotide  (cytosol)
   Genes: Soil538|Soil538.peg.2894 or Soil538|Soil538.peg.3362

1735. MNXR101133_c
   Dihydrolipoyl carrier protein LarG + Nicotinamide adenine dinucleotide => H+ + Nicotinamide adenine dinucleotide - reduced + Lipoyl carrier protein LarG  (cytosol)
   Genes: Soil538|Soil538.peg.1782

1736. MNXR101164_c
   H2O + 2-tetradec-7-enoyl-sn-glycerol 3-phosphate => 2 H+ + Tetradecenoate (n-C14:1) + Glycerol 3-phosphate  (cytosol)

1737. MNXR101166_c
   H2O + 2-hexadec-9-enoyl-sn-glycerol 3-phosphate => 2 H+ + Glycerol 3-phosphate + Hexadecenoate (n-C16:1)  (cytosol)

1738. MNXR138623_c
   D-Mannitol + Nicotinamide adenine dinucleotide => H+ + Nicotinamide adenine dinucleotide - reduced + D-Fructose  (cytosol)

1739. MNXR101676_c
   D-Mannitol + Nicotinamide adenine dinucleotide <=> H+ + Nicotinamide adenine dinucleotide - reduced + D-Mannose  (cytosol)

1740. MNXR101861_c
   H2O + Nicotinamide adenine dinucleotide => 2 H+ + AMP + NMN  (cytosol)
   Genes: Soil538|Soil538.peg.4417 or Soil538|Soil538.peg.752

1741. MNXR101970_c
   H2O + NMN => N Ribosylnicotinamide + Phosphate  (cytosol)

1742. MNXR104069_c
   N Ribosylnicotinamide + ATP => H+ + NMN + ADP  (cytosol)
   Genes: Soil538|Soil538.peg.707

1743. MNXR101971_c
   H2O + NMN => H+ + Alpha-D-Ribose 5-phosphate + Nicotinamide  (cytosol)

1744. MNXR101977_c
   H2O + Nicotinamide => Ammonium + Nicotinate  (cytosol)
   Genes: Soil538|Soil538.peg.1300 or Soil538|Soil538.peg.2263 or Soil538|Soil538.peg.4811

1745. MNXR101969_c
   2 H2O + NMN => 2 Ammonium + Nicotinate D-ribonucleotide  (cytosol)
   Genes: Soil538|Soil538.peg.5126

1746. MNXR95841_c
   H+ + ATP + NMN => Diphosphate + Nicotinamide adenine dinucleotide  (cytosol)
   Genes: Soil538|Soil538.peg.1314

1747. MNXR103048_c
   N Ribosylnicotinamide + Phosphate => H+ + Nicotinamide + Alpha-D-Ribose 1-phosphate  (cytosol)
   Genes: Soil538|Soil538.peg.4627

1748. MNXR106899_c
   N Ribosylnicotinamide + 2 H2O => H+ + Nicotinamide + D-Ribose  (cytosol)
   Genes: Soil538|Soil538.peg.3457

1749. MNXR101870_c
   H+ + Nicotinamide adenine dinucleotide - reduced + Ubiquinone => Ubiquinol + Nicotinamide adenine dinucleotide  (cytosol)
   Genes: Soil538|Soil538.peg.4289 and Soil538|Soil538.peg.4290 and Soil538|Soil538.peg.4291 and Soil538|Soil538.peg.4292 and Soil538|Soil538.peg.4293 and Soil538|Soil538.peg.4294 and Soil538|Soil538.peg.4296 and Soil538|Soil538.peg.4297 and Soil538|Soil538.peg.4298 and Soil538|Soil538.peg.4299 and Soil538|Soil538.peg.4300 and Soil538|Soil538.peg.4301

1750. MNXR101871_c
   H+ + Nicotinamide adenine dinucleotide - reduced + Menaquinone 7 => Menaquinol 7 + Nicotinamide adenine dinucleotide  (cytosol)
   Genes: Soil538|Soil538.peg.3815

1751. MNXR101872_c
   H+ + Nicotinamide adenine dinucleotide - reduced + Ubiquinone-8 => Ubiquinol-8 + Nicotinamide adenine dinucleotide  (cytosol)
   Genes: Soil538|Soil538.peg.4783 or Soil538|Soil538.peg.5248 or (Soil538|Soil538.peg.3123 and Soil538|Soil538.peg.4590) or (Soil538|Soil538.peg.4289 and Soil538|Soil538.peg.4290 and Soil538|Soil538.peg.4291 and Soil538|Soil538.peg.4292 and Soil538|Soil538.peg.4293 and Soil538|Soil538.peg.4294 and Soil538|Soil538.peg.4296 and Soil538|Soil538.peg.4297 and Soil538|Soil538.peg.4298 and Soil538|Soil538.peg.4299 and Soil538|Soil538.peg.4300 and Soil538|Soil538.peg.4301)

1752. MNXR101882_c
   ATP + Nicotinamide adenine dinucleotide => H+ + Nicotinamide adenine dinucleotide phosphate + ADP  (cytosol)
   Genes: Soil538|Soil538.peg.4879

1753. MNXR101891_c
   H+ + Ubiquinone-8 + Nicotinamide adenine dinucleotide phosphate - reduced => Ubiquinol-8 + Nicotinamide adenine dinucleotide phosphate  (cytosol)
   Genes: Soil538|Soil538.peg.4135

1754. MNXR101898_c
   Nicotinamide adenine dinucleotide phosphate - reduced + Nicotinamide adenine dinucleotide => Nicotinamide adenine dinucleotide - reduced + Nicotinamide adenine dinucleotide phosphate  (cytosol)
   Genes: Soil538|Soil538.peg.453 or (Soil538|Soil538.peg.2658 and Soil538|Soil538.peg.2659)

1755. MNXR138652_e
   3 H+ [cytosol] + H2O [cytosol] + Nicotinamide adenine dinucleotide phosphate - reduced [cytosol] + CO2 [extracellular space] + Plastoquinone [extracellular space] => Nicotinamide adenine dinucleotide phosphate [cytosol] + Bicarbonate [cytosol] + 3 H+ [extracellular space] + Plastoquinol [extracellular space]

1756. MNXR96119_c
   ATP + GDP <=> GTP + ADP  (cytosol)
   Genes: Soil538|Soil538.peg.1291

1757. MNXR101948_c
   H+ <=>  (cytosol)
   Genes: none (spontaneous)

1758. MNXR101954_c
   H+ + Nicotinamide adenine dinucleotide - reduced + 2 Nitric oxide => H2O + Nitrous oxide + Nicotinamide adenine dinucleotide  (cytosol)
   Genes: Soil538|Soil538.peg.4490 or (Soil538|Soil538.peg.3757 and Soil538|Soil538.peg.4490)

1759. MNXR102010_c
   H+ + Nicotinamide adenine dinucleotide - reduced + O2 => Hydrogen peroxide + Nicotinamide adenine dinucleotide  (cytosol)
   Genes: Soil538|Soil538.peg.1309 and Soil538|Soil538.peg.1310

1760. MNXR96131_c
   H2O + ATP => H+ + ADP + Phosphate  (cytosol)
   Genes: Soil538|Soil538.peg.2993 or Soil538|Soil538.peg.3127 or Soil538|Soil538.peg.4468

1761. MNXR102043_c
   H2O + GTP => H+ + GDP + Phosphate  (cytosol)
   Genes: Soil538|Soil538.peg.4468

1762. MNXR102052_c
   H2O + GTP => H+ + Diphosphate + GMP  (cytosol)
   Genes: Soil538|Soil538.peg.4895

1763. MNXR102054_c
   H2O + ATP => H+ + Diphosphate + AMP  (cytosol)
   Genes: Soil538|Soil538.peg.4895

1764. MNXR102058_c
   H2O + GTP => Inorganic triphosphate + Guanosine  (cytosol)
   Genes: Soil538|Soil538.peg.1412

1765. MNXR102190_c
   H+ + Orotidine 5'-phosphate => CO2 + UMP  (cytosol)
   Genes: Soil538|Soil538.peg.4164

1766. MNXR102348_e
   H2O + 1,2-ditetradecanoyl-sn-glycerol 3-phosphate => 1,2-Diacyl-sn-glycerol (ditetradecanoyl, n-C14:0) + Phosphate  (extracellular space)

1767. MNXR102509_c
   ATP + D-Tagatose 6-phosphate => H+ + D-Tagatose 1,6-biphosphate + ADP  (cytosol)
   Genes: Soil538|Soil538.peg.4574 and Soil538|Soil538.peg.4575

1768. MNXR102560_e
   H2O + Phosphatidylglycerophosphate (didodecanoyl, n-C12:0) => Phosphatidylglycerol (didodecanoyl, n-C12:0) + Phosphate  (extracellular space)

1769. MNXR96781_e
   2 Phosphatidylglycerol (didodecanoyl, n-C12:0) <=> Cardiolipin (tetradodecanoyl, n-C12:0) + Glycerol  (extracellular space)
   Genes: Soil538|Soil538.peg.3354

1770. MNXR96774_e
   H2O + Cardiolipin (tetradodecanoyl, n-C12:0) => H+ + Phosphatidylglycerol (didodecanoyl, n-C12:0) + 1,2-didodecanoyl-sn-glycerol 3-phosphate  (extracellular space)

1771. MNXR102981_e
   Phosphatidylglycerol (didodecanoyl, n-C12:0) + H2O => H+ + Dodecanoate (n-C12:0) + 2-Acyl-sn-glycero-3-phosphoglycerol (n-C12:0)  (extracellular space)

1772. MNXR102989_e
   H2O + 1,2-didodecanoyl-sn-glycerol 3-phosphate => H+ + Dodecanoate (n-C12:0) + 1-dodecanoyl-sn-glycerol 3-phosphate  (extracellular space)

1773. MNXR101141_e
   H2O + 1-dodecanoyl-sn-glycerol 3-phosphate => H+ + Dodecanoate (n-C12:0) + Glycerol 3-phosphate  (extracellular space)

1774. MNXR96783_e
   2 Phosphatidylglycerol (ditetradec-7-enoyl, n-C14:1) <=> Cardiolipin (tetratetradec-7-enoyl, n-C14:1) + Glycerol  (extracellular space)
   Genes: Soil538|Soil538.peg.3354

1775. MNXR96776_e
   H2O + Cardiolipin (tetratetradec-7-enoyl, n-C14:1) => H+ + Phosphatidylglycerol (ditetradec-7-enoyl, n-C14:1) + 1,2-ditetradec-7-enoyl-sn-glycerol 3-phosphate  (extracellular space)

1776. MNXR102983_e
   H2O + Phosphatidylglycerol (ditetradec-7-enoyl, n-C14:1) => H+ + 2-Acyl-sn-glycero-3-phosphoglycerol (n-C14:1) + Tetradecenoate (n-C14:1)  (extracellular space)

1777. MNXR102349_e
   H2O + 1,2-ditetradec-7-enoyl-sn-glycerol 3-phosphate => 1,2-Diacyl-sn-glycerol (ditetradec-7-enoyl, n-C14:1) + Phosphate  (extracellular space)

1778. MNXR102969_e
   H2O + 1,2-ditetradec-7-enoyl-sn-glycerol 3-phosphate => 2-tetradec-7-enoyl-sn-glycerol 3-phosphate + Tetradecenoate (n-C14:1)  (extracellular space)

1779. MNXR96784_e
   2 Phosphatidylglycerol (dihexadecanoyl, n-C16:0) <=> Cardiolipin (tetrahexadecanoyl, n-C16:0) + Glycerol  (extracellular space)
   Genes: Soil538|Soil538.peg.3354

1780. MNXR96777_e
   H2O + Cardiolipin (tetrahexadecanoyl, n-C16:0) => H+ + 1,2-dihexadecanoyl-sn-glycerol 3-phosphate + Phosphatidylglycerol (dihexadecanoyl, n-C16:0)  (extracellular space)

1781. MNXR102992_e
   1,2-dihexadecanoyl-sn-glycerol 3-phosphate + H2O => H+ + Hexadecanoate (n-C16:0) + 1-hexadecanoyl-sn-glycerol 3-phosphate  (extracellular space)

1782. MNXR101144_e
   H2O + 1-hexadecanoyl-sn-glycerol 3-phosphate => H+ + Hexadecanoate (n-C16:0) + Glycerol 3-phosphate  (extracellular space)

1783. MNXR102984_e
   H2O + Phosphatidylglycerol (dihexadecanoyl, n-C16:0) => H+ + Hexadecanoate (n-C16:0) + 2-Acyl-sn-glycero-3-phosphoglycerol (n-C16:0)  (extracellular space)

1784. MNXR96786_e
   2 Phosphatidylglycerol (dihexadec-9-enoyl, n-C16:1) <=> Cardiolipin (tetrahexadec-9-enoyl, n-C16:1) + Glycerol  (extracellular space)
   Genes: Soil538|Soil538.peg.3354

1785. MNXR96778_e
   H2O + Cardiolipin (tetrahexadec-9-enoyl, n-C16:1) => H+ + Phosphatidylglycerol (dihexadec-9-enoyl, n-C16:1) + 1,2-dihexadec-9-enoyl-sn-glycerol 3-phosphate  (extracellular space)

1786. MNXR102985_e
   H2O + Phosphatidylglycerol (dihexadec-9-enoyl, n-C16:1) => H+ + 2-Acyl-sn-glycero-3-phosphoglycerol (n-C16:1) + Hexadecenoate (n-C16:1)  (extracellular space)

1787. MNXR102353_e
   H2O + 1,2-dihexadec-9-enoyl-sn-glycerol 3-phosphate => 1,2-Diacyl-sn-glycerol (dihexadec-9-enoyl, n-C16:1) + Phosphate  (extracellular space)

1788. MNXR102971_e
   H2O + 1,2-dihexadec-9-enoyl-sn-glycerol 3-phosphate => 2-hexadec-9-enoyl-sn-glycerol 3-phosphate + Hexadecenoate (n-C16:1)  (extracellular space)

1789. MNXR96787_e
   2 Phosphatidylglycerol (dioctadecanoyl, n-C18:0) <=> Cardiolipin (tetraoctadecanoyl, n-C18:0) + Glycerol  (extracellular space)
   Genes: Soil538|Soil538.peg.3354

1790. MNXR96779_e
   H2O + Cardiolipin (tetraoctadecanoyl, n-C18:0) => H+ + 1,2-dioctadecanoyl-sn-glycerol 3-phosphate + Phosphatidylglycerol (dioctadecanoyl, n-C18:0)  (extracellular space)

1791. MNXR102354_e
   H2O + 1,2-dioctadecanoyl-sn-glycerol 3-phosphate => 1,2-Diacyl-sn-glycerol (dioctadecanoyl, n-C18:0) + Phosphate  (extracellular space)

1792. MNXR102986_e
   H2O + Phosphatidylglycerol (dioctadecanoyl, n-C18:0) => H+ + 2-Acyl-sn-glycero-3-phosphoglycerol (n-C18:0) + Octadecanoate (n-C18:0)  (extracellular space)

1793. MNXR96788_e
   2 Phosphatidylglycerol (dioctadec-11-enoyl, n-C18:1) <=> Cardiolipin (tetraoctadec-11-enoyl, n-C18:1) + Glycerol  (extracellular space)
   Genes: Soil538|Soil538.peg.3354

1794. MNXR96780_e
   H2O + Cardiolipin (tetraoctadec-11-enoyl, n-C18:1) => H+ + Phosphatidylglycerol (dioctadec-11-enoyl, n-C18:1) + 1,2-dioctadec-11-enoyl-sn-glycerol 3-phosphate  (extracellular space)

1795. MNXR102987_e
   Phosphatidylglycerol (dioctadec-11-enoyl, n-C18:1) + H2O => H+ + Octadecenoate (n-C18:1) + 2-Acyl-sn-glycero-3-phosphoglycerol (n-C18:1)  (extracellular space)

1796. MNXR102995_e
   H2O + 1,2-dioctadec-11-enoyl-sn-glycerol 3-phosphate => H+ + Octadecenoate (n-C18:1) + 1-octadec-11-enoyl-sn-glycerol 3-phosphate  (extracellular space)

1797. MNXR101147_e
   H2O + 1-octadec-11-enoyl-sn-glycerol 3-phosphate => H+ + Octadecenoate (n-C18:1) + Glycerol 3-phosphate  (extracellular space)

1798. MNXR102561_e
   H2O + Phosphatidylglycerophosphate (ditetradecanoyl, n-C14:0) => Phosphatidylglycerol (ditetradecanoyl, n-C14:0) + Phosphate  (extracellular space)

1799. MNXR102982_e
   H2O + Phosphatidylglycerol (ditetradecanoyl, n-C14:0) => H+ + Tetradecanoate (n-C14:0) + 2-Acyl-sn-glycero-3-phosphoglycerol (n-C14:0)  (extracellular space)

1800. MNXR103004_e
   H2O + Phosphatidylglycerol (ditetradecanoyl, n-C14:0) => H+ + Tetradecanoate (n-C14:0) + 1-Acyl-sn-glycero-3-phosphoglycerol (n-C14:0)  (extracellular space)

1801. MNXR101156_e
   H2O + 1-Acyl-sn-glycero-3-phosphoglycerol (n-C14:0) => H+ + Tetradecanoate (n-C14:0) + Glycerophosphoglycerol  (extracellular space)

1802. MNXR102562_e
   H2O + Phosphatidylglycerophosphate (ditetradec-7-enoyl, n-C14:1) => Phosphatidylglycerol (ditetradec-7-enoyl, n-C14:1) + Phosphate  (extracellular space)

1803. MNXR102563_e
   H2O + Phosphatidylglycerophosphate (dihexadecanoyl, n-C16:0) => Phosphatidylglycerol (dihexadecanoyl, n-C16:0) + Phosphate  (extracellular space)

1804. MNXR102565_e
   H2O + Phosphatidylglycerophosphate (dihexadec-9-enoyl, n-C16:1) => Phosphatidylglycerol (dihexadec-9-enoyl, n-C16:1) + Phosphate  (extracellular space)

1805. MNXR102566_e
   H2O + Phosphatidylglycerophosphate (dioctadecanoyl, n-C18:0) => Phosphatidylglycerol (dioctadecanoyl, n-C18:0) + Phosphate  (extracellular space)

1806. MNXR102567_e
   H2O + Phosphatidylglycerophosphate (dioctadec-11-enoyl, n-C18:1) => Phosphatidylglycerol (dioctadec-11-enoyl, n-C18:1) + Phosphate  (extracellular space)

1807. MNXR102974_e
   H2O + Phosphatidylethanolamine (didodecanoyl, n-C12:0) => H+ + Dodecanoate (n-C12:0) + 2-Acyl-sn-glycero-3-phosphoethanolamine (n-C12:0)  (extracellular space)

1808. MNXR102975_e
   H2O + Phosphatidylethanolamine (ditetradecanoyl, n-C14:0) => H+ + Tetradecanoate (n-C14:0) + 2-Acyl-sn-glycero-3-phosphoethanolamine (n-C14:0)  (extracellular space)

1809. MNXR102976_e
   H2O + Phosphatidylethanolamine (ditetradec-7-enoyl, n-C14:1) => H+ + 2-Acyl-sn-glycero-3-phosphoethanolamine (n-C14:1) + Tetradecenoate (n-C14:1)  (extracellular space)

1810. MNXR102977_e
   H2O + Phosphatidylethanolamine (dihexadecanoyl, n-C16:0) => H+ + Hexadecanoate (n-C16:0) + 2-Acyl-sn-glycero-3-phosphoethanolamine (n-C16:0)  (extracellular space)

1811. MNXR102978_e
   H2O + Phosphatidylethanolamine (dihexadec-9enoyl, n-C16:1) => H+ + 2-Acyl-sn-glycero-3-phosphoethanolamine (n-C16:1) + Hexadecenoate (n-C16:1)  (extracellular space)

1812. MNXR102979_e
   H2O + Phosphatidylethanolamine (dioctadecanoyl, n-C18:0) => H+ + Octadecanoate (n-C18:0) + 2-Acyl-sn-glycero-3-phosphoethanolamine (n-C18:0)  (extracellular space)

1813. MNXR102980_e
   H2O + Phosphatidylethanolamine (dioctadec-11-enoyl, n-C18:1) => H+ + Octadecenoate (n-C18:1) + 2-Acyl-sn-glycero-3-phosphoethanolamine (n-C18:1)  (extracellular space)

1814. MNXR100808_c
   Diphosphate + H2O => H+ + 2 Phosphate  (cytosol)
   Genes: Soil538|Soil538.peg.1915 or Soil538|Soil538.peg.3215

1815. MNXR103113_c
   Diphosphate + ATP => Inorganic triphosphate + ADP  (cytosol)
   Genes: Soil538|Soil538.peg.3191 or Soil538|Soil538.peg.724

1816. MNXR103114_c
   ATP + Phosphate => Diphosphate + ADP  (cytosol)
   Genes: Soil538|Soil538.peg.3191

1817. MNXR103394_c
   H+ + Ubiquinone + Nicotinamide adenine dinucleotide phosphate - reduced => Ubiquinol + Nicotinamide adenine dinucleotide phosphate  (cytosol)
   Genes: Soil538|Soil538.peg.2146

1818. MNXR104240_c
   H+ + ATP + Sulfate => Diphosphate + Adenosine 5'-phosphosulfate  (cytosol)
   Genes: Soil538|Soil538.peg.1986 or (Soil538|Soil538.peg.5300 and Soil538|Soil538.peg.5301)

1819. MNXR95159_c
   Adenosine 5'-phosphosulfate + ATP => H+ + 3'-Phosphoadenylyl sulfate + ADP  (cytosol)
   Genes: Soil538|Soil538.peg.4538 or (Soil538|Soil538.peg.5300 and Soil538|Soil538.peg.5301)

1820. MNXR96322_c
   2 H2O + 3'-Phosphoadenylyl sulfate <=> Adenosine 5'-phosphosulfate + Phosphate  (cytosol)
   Genes: Soil538|Soil538.peg.5299 or Soil538|Soil538.peg.1115

1821. MNXR112091_c
   Adenosine 5'-phosphosulfate + Flavin adenine dinucleotide reduced => 2 H+ + Sulfite + AMP + Flavin adenine dinucleotide oxidized  (cytosol)
   Genes: Soil538|Soil538.peg.1363 and Soil538|Soil538.peg.1359

1822. MNXR104241_c
   H2O + ATP + GTP + Sulfate => Diphosphate + Adenosine 5'-phosphosulfate + GDP + Phosphate  (cytosol)
   Genes: Soil538|Soil538.peg.1986 or Soil538|Soil538.peg.3643 or (Soil538|Soil538.peg.5300 and Soil538|Soil538.peg.5301)

1823. MNXR138822_c
   D-Sorbitol + Nicotinamide adenine dinucleotide => H+ + Nicotinamide adenine dinucleotide - reduced + D-Fructose  (cytosol)
   Genes: Soil538|Soil538.peg.2101 or Soil538|Soil538.peg.2321

1824. MNXR104300_c
   N-Succinyl-LL-2,6-diaminoheptanedioate + H2O => Succinate + LL-2,6-Diaminoheptanedioate  (cytosol)
   Genes: Soil538|Soil538.peg.116 or Soil538|Soil538.peg.5502

1825. MNXR104628_c
   Ubiquinone + Flavin adenine dinucleotide reduced => Ubiquinol + Flavin adenine dinucleotide oxidized  (cytosol)
   Genes: Soil538|Soil538.peg.3436

1826. MNXR104834_c
   L-Allo-threonine => Glycine + Acetaldehyde  (cytosol)
   Genes: Soil538|Soil538.peg.3752 or Soil538|Soil538.peg.5359

1827. MNXR105230_c
   H+ + Nicotinamide adenine dinucleotide - reduced + O2 + Toluene => H2O + Benzyl alcohol + Nicotinamide adenine dinucleotide  (cytosol)
   Genes: Soil538|Soil538.peg.2998 and Soil538|Soil538.peg.4491

1828. MNXR96362_c
   Benzyl alcohol + Nicotinamide adenine dinucleotide <=> H+ + Nicotinamide adenine dinucleotide - reduced + Benzaldehyde  (cytosol)
   Genes: Soil538|Soil538.peg.2292

1829. MNXR96365_c
   H2O + Benzaldehyde + Nicotinamide adenine dinucleotide => 2 H+ + Nicotinamide adenine dinucleotide - reduced + Benzoate  (cytosol)

1830. MNXR96359_c
   H+ + Nicotinamide adenine dinucleotide - reduced + Benzoate + O2 => Cis-1,2-Dihydroxycyclohexa-3,5-diene-1-carboxylate + Nicotinamide adenine dinucleotide  (cytosol)
   Genes: (Soil538|Soil538.peg.1156 and Soil538|Soil538.peg.2998) or (Soil538|Soil538.peg.2864 and Soil538|Soil538.peg.2865) or (Soil538|Soil538.peg.2864 and Soil538|Soil538.peg.2865 and Soil538|Soil538.peg.2866)

1831. MNXR96366_c
   Cis-1,2-Dihydroxycyclohexa-3,5-diene-1-carboxylate + Nicotinamide adenine dinucleotide => Nicotinamide adenine dinucleotide - reduced + CO2 + Catechol  (cytosol)
   Genes: Soil538|Soil538.peg.3359

1832. MNXR109719_c
   H+ + Benzoate + O2 + Nicotinamide adenine dinucleotide phosphate - reduced => Cis-1,2-Dihydroxycyclohexa-3,5-diene-1-carboxylate + Nicotinamide adenine dinucleotide phosphate  (cytosol)
   Genes: Soil538|Soil538.peg.2865 or Soil538|Soil538.peg.2866

1833. RXN-19913_c
   H+ + Benzoate + ATP + Nicotinamide adenine dinucleotide phosphate - reduced => Diphosphate + AMP + Benzaldehyde + Nicotinamide adenine dinucleotide phosphate  (cytosol)
   Genes: Soil538|Soil538.peg.339